One subsystem of AGORA2 Salmonella enterica subsp enterica serovar Agona str 07 O 05, a genome-scale metabolic model of Salmonella enterica subsp enterica serovar Agona str 07 O 05, version 2.01: 3 reactions and 4 genes.

1. Se-Adenosylselenohomocysteine Hydrolase, EC 3.3.1.1
   H2O + Se-Adenosylselenohomocysteine -> Adenosine + Selenohomocysteine  (cytosol)
   Genes: WP_001007164.1

2. Selenophosphate Synthase, EC 2.7.9.3
   ATP + H2O + Selenide -> AMP + phosphate + Selenophosphate  (cytosol)
   Genes: SA07_RS20060 or WP_000434528.1

3. selenocysteine synthase, EC 2.9.1.1
   Selenophosphate + L-Seryl-tRNA(Sec) -> H+ + phosphate + L-Selenocysteinyl-tRNA(Sec)  (cytosol)
   Genes: WP_000933973.1

Genes: WP_001007164.1, WP_000933973.1, SA07_RS20060, WP_000434528.1

Subsystem: Selenoamino acid metabolism